# C5-Branched dibasic acid metabolism - Lacticaseibacillus paracasei ATCC 334
KEGG pathway lca00660
Organism: Lacticaseibacillus paracasei ATCC 334 (Prokaryotes > Bacteria > Bacilli > Lacticaseibacillus)
Genes are placed on KEGG's reference pathway by orthology. The organism may not use every step.
Only part of this genome's gene assignments is listed here.
Class: Metabolism > Carbohydrate metabolism

Reactions:
- Pyruvate => (S)-2-Acetolactate. (S)-2-Acetolactate + CO2 <=> 2 Pyruvate (R00226, EC 2.2.1.6). Catalysed by acetolactate synthase I/II/III large subunit: LSEI_1841.
- (S)-2-Acetolactate => (R)-Acetoin. (S)-2-Acetolactate <=> (R)-Acetoin + CO2 (R02948, EC 4.1.1.5). Catalysed by acetolactate decarboxylase: LSEI_1840.
